AGORA2 Blautia nov ERR2230075: CoA synthesis
Organism: Blautia nov ERR2230075
8 reactions and 7 genes.

reaction | equation | compartment | EC | gene rule | PMID
acyl-carrier protein synthase | apoprotein + CoA → acyl carrier protein + H+ + adenosine 3,5-bismonophosphate(4-) | cytosol | 2.7.8.7 | - | -
2 dehydropantoate 2 reductase | 2-Dehydropantoate + H+ + NADPH ⇌ NADP+ + (R)-Pantoate | cytosol | 1.1.1.169 | ERR2230075.contigs.RAST.CDS.1860 or (ERR2230075.contigs.RAST.CDS.2102 or ERR2230075.contigs.RAST.CDS.3536) | -
Pantothenate Kinase | ATP + (R)-Pantothenate → D-4-Phosphopantothenate + ADP + H+ | cytosol | 2.7.1.33 | ERR2230075.contigs.RAST.CDS.3110 | -
Phosphopantothenate-Cysteine Ligase | D-4-Phosphopantothenate + ATP + L-cysteine → N-((R)-4-Phosphopantothenoyl)-L-cysteine + AMP + H+ + Diphosphate | cytosol | 6.3.2.-, 6.3.2.5 | ERR2230075.contigs.RAST.CDS.3108 | -
Phosphopantothenoylcysteine Decarboxylase | N-((R)-4-Phosphopantothenoyl)-L-cysteine + H+ → CO2 + Pantetheine 4-phosphate | cytosol | 4.1.1.36 | ERR2230075.contigs.RAST.CDS.3108 and ERR2230075.contigs.RAST.CDS.3108 | -
Phosphopantetheine Adenylyltransferase (Ec 2.7.7.3) | ATP + H+ + Pantetheine 4-phosphate → Dephospho-CoA + Diphosphate | cytosol | - | ERR2230075.contigs.RAST.CDS.2506 | -
Dephospho Coenzyme A Kinase | ATP + Dephospho-CoA → ADP + CoA + H+ | cytosol | 2.7.1.24 | ERR2230075.contigs.RAST.CDS.3147 | -
(R)-4-Phosphopantothenate:L-Cysteine Ligase Ec:6.3.2.5 | D-4-Phosphopantothenate + CTP + L-cysteine → N-((R)-4-Phosphopantothenoyl)-L-cysteine + CMP + H+ + Diphosphate | cytosol | 6.3.2.5 | ERR2230075.contigs.RAST.CDS.3108 | -